Rectum.out.p_ctg.gfa.seq.fa.len.circular.fa.047 (ParkinsonLab/ChickenGIT_modeling): sedoheptulose bisphosphate bypass
Organism: an organism or community that the file does not name
4 reactions and 1 gene.

reaction | equation | compartment | EC | gene rule | PMID
D-fructose-1,6-bisphosphate D-glyceraldehyde-3-phosphate-lyase (glycerone-phosphate-forming) | D-fructose-1,6-bisphosphate <-> Glyceraldehyde3-phosphate + Glycerone-phosphate | cytosol | 4.1.2.13, 4.1.2.7 | Rectum_out_p_ctg_gfa_seq_fa_len_circular_1331467_1332318 | -
Sedoheptulose 1,7-bisphosphate D-glyceraldehyde-3-phosphate-lyase | Sedoheptulose 1,7-bisphosphate <-> D-Erythrose4-phosphate + Glycerone-phosphate | cytosol | 4.1.2.13, 4.1.2.7 | Rectum_out_p_ctg_gfa_seq_fa_len_circular_1331467_1332318 | -
D-Fructose 1-phosphate D-glyceraldehyde-3-phosphate-lyase | D-fructose-1-phosphate <-> D-Glyceraldehyde + Glycerone-phosphate | cytosol | 4.1.2.13, 4.1.2.7 | Rectum_out_p_ctg_gfa_seq_fa_len_circular_1331467_1332318 | -
beta-D-fructose-1,6-bisphosphate D-glyceraldehyde-3-phosphate-lyase (glycerone-phosphate-forming) | 1,6-di-O-phosphonato-beta-D-fructofuranose <-> Glyceraldehyde3-phosphate + Glycerone-phosphate | cytosol | 4.1.2.13, 4.1.2.7 | Rectum_out_p_ctg_gfa_seq_fa_len_circular_1331467_1332318 | -